Fatty acid biosynthesis in Lactiplantibacillus plantarum LP91
Subsystem of Lactobacillus plantarum LP91 (Tjmoutinho/Lactobacillus), a genome-scale metabolic model of Lactiplantibacillus plantarum LP91. It holds 18 reactions and 5 genes.
The model file names no subsystems; reactions are grouped by the subsystem or pathway that their identifiers have in BiGG, VMH, KEGG or MetaCyc, so a group may be only a fragment of its pathway.

1. Dodecanoyl-[acyl-carrier protein]:malonyl-CoA C-acyltransferase(decarboxylating, oxoacyl- and enoyl-reducing) (rxn05324_c), EC 1.3.1.9, 2.3.1.86
   NADH + 2 H+ + (2E)-Dodecenoyl-[acp] => NAD + Dodecanoyl-ACP  (cytosol)
   Genes: 1403542_._3_._peg_._1248

2. dodecanoyl-[acyl-carrier-protein]:malonyl-[acyl-carrier-protein] C-acyltransferase (decarboxylating) (rxn05345_c), EC 2.3.1.179, 2.3.1.180, 2.3.1.41
   Dodecanoyl-ACP + Malonyl-acyl-carrierprotein- => CO2 + 3-oxotetradecanoyl-acp + ACP  (cytosol)
   Genes: (1403542_._3_._peg_._1238 or 1403542_._3_._peg_._442) and 1403542_._3_._peg_._1242

3. [Acyl-carrier-protein] acetyltransferase (rxn05458_c)
   CoA + H+ + hexadecanoyl-acp <=> Palmitoyl-CoA + ACP  (cytosol)
   Genes: 1403542_._3_._peg_._1240

4. Malonyl-CoA:[acyl-carrier-protein] S-malonyltransferase (rxn05465_c), EC 2.3.1.39, 2.3.1.85, 2.3.1.86
   H+ + Malonyl-CoA + ACP <=> CoA + Malonyl-acyl-carrierprotein-  (cytosol)
   Genes: 1403542_._3_._peg_._1240

5. butyryl-[acyl-carrier protein]:malonyl-[acyl-carrier-protein] C-acyltransferase (decarboxylating) (rxn05346_c), EC 2.3.1.179, 2.3.1.180, 2.3.1.41
   Butyryl-ACP + Malonyl-acyl-carrierprotein- => CO2 + 3-Oxohexanoyl-[acp] + ACP  (cytosol)
   Genes: (1403542_._3_._peg_._1238 or 1403542_._3_._peg_._442) and 1403542_._3_._peg_._1242

6. acetyl-CoA:[acyl-carrier-protein] S-acetyltransferase (rxn05349_c), EC 2.3.1.179, 2.3.1.180, 2.3.1.38
   Acetyl-CoA + ACP <=> CoA + Acetyl-ACP  (cytosol)
   Genes: (1403542_._3_._peg_._1238 or 1403542_._3_._peg_._442) and 1403542_._3_._peg_._1242

7. Acyl-[acyl-carrier-protein]:malonyl-[acyl-carrier-protein] C-acyltransferase (decarboxylating) (rxn05347_c), EC 2.3.1.179, 2.3.1.180, 2.3.1.41
   Malonyl-acyl-carrierprotein- + Acetyl-ACP => CO2 + Acetoacetyl-ACP + ACP  (cytosol)
   Genes: (1403542_._3_._peg_._1238 or 1403542_._3_._peg_._442) and 1403542_._3_._peg_._1242

8. hexanoyl-[acyl-carrier protein]:malonyl-[acyl-carrier-protein] C-acyltransferase (decarboxylating) (rxn05350_c), EC 2.3.1.179, 2.3.1.180, 2.3.1.41
   H+ + Hexanoyl-ACP + Malonyl-acyl-carrierprotein- => CO2 + 3-oxooctanoyl-acp + ACP  (cytosol)
   Genes: (1403542_._3_._peg_._1238 or 1403542_._3_._peg_._442) and 1403542_._3_._peg_._1242

9. Decanoyl-[acyl-carrier protein]:malonyl-[acyl-carrier-protein] C-acyltransferase (decarboxylating) (rxn05348_c), EC 2.3.1.179, 2.3.1.180, 2.3.1.41
   Decanoyl-ACP + Malonyl-acyl-carrierprotein- => CO2 + 3-oxododecanoyl-acp + ACP  (cytosol)
   Genes: (1403542_._3_._peg_._1238 or 1403542_._3_._peg_._442) and 1403542_._3_._peg_._1242

10. Tetradecanoyl-[acyl-carrier protein]:malonyl-[acyl-carrier-protein] C-acyltransferase (decarboxylating) (rxn05344_c), EC 2.3.1.179, 2.3.1.180, 2.3.1.41
   Myristoyl-ACP + Malonyl-acyl-carrierprotein- => CO2 + 3-oxohexadecanoyl-acp + ACP  (cytosol)
   Genes: (1403542_._3_._peg_._1238 or 1403542_._3_._peg_._442) and 1403542_._3_._peg_._1242

11. Octanoyl-[acyl-carrier protein]:malonyl-[acyl-carrier-protein] C-acyltransferase (decarboxylating) (rxn05343_c), EC 2.3.1.179, 2.3.1.180, 2.3.1.41
   Octanoyl-ACP + Malonyl-acyl-carrierprotein- => CO2 + 3-oxodecanoyl-acp + ACP  (cytosol)
   Genes: (1403542_._3_._peg_._1238 or 1403542_._3_._peg_._442) and 1403542_._3_._peg_._1242

12. Decanoyl-[acyl-carrier protein]:malonyl-CoA C-acyltransferase(decarboxylating, oxoacyl- and enoyl-reducing) (rxn05327_c), EC 1.3.1.9, 2.3.1.86
   NADH + 2 H+ + (2E)-Decenoyl-[acp] => NAD + Decanoyl-ACP  (cytosol)
   Genes: 1403542_._3_._peg_._1248

13. Butyryl-[acyl-carrier protein]:malonyl-CoA C-acyltransferase(decarboxylating, oxoacyl- and enoyl-reducing) (rxn05322_c), EC 1.3.1.9, 2.3.1.86
   NADH + 2 H+ + But-2-enoyl-[acyl-carrier protein] => NAD + Butyryl-ACP  (cytosol)
   Genes: 1403542_._3_._peg_._1248

14. rxn07579 (rxn07579_c), EC 1.3.1.-, 1.3.1.9
   NADH + H+ + (2E)-Octadecenoyl-[acp] <=> NAD + Stearoyl-[acyl-carrier protein]  (cytosol)
   Genes: 1403542_._3_._peg_._1248

15. Octanoyl-[acyl-carrier protein]:malonyl-CoA C-acyltransferase(decarboxylating, oxoacyl- and enoyl-reducing) (rxn05325_c), EC 1.3.1.9, 2.3.1.86
   NADH + H+ + (2E)-Octenoyl-[acp] => NAD + Octanoyl-ACP  (cytosol)
   Genes: 1403542_._3_._peg_._1248

16. Hexadecanoyl-[acyl-carrier protein]:malonyl-CoA C-acyltransferase(decarboxylating, oxoacyl- and enoyl-reducing) (rxn05328_c), EC 1.3.1.9, 2.3.1.86
   NADH + H+ + (2E)-Hexadecenoyl-[acp] => NAD + hexadecanoyl-acp  (cytosol)
   Genes: 1403542_._3_._peg_._1248

17. Tetradecanoyl-[acyl-carrier protein]:malonyl-CoA C-acyltransferase(decarboxylating, oxoacyl- and enoyl-reducing) (rxn05323_c), EC 1.3.1.9, 2.3.1.86
   NADH + 2 H+ + (2E)-Tetradecenoyl-[acp] => NAD + Myristoyl-ACP  (cytosol)
   Genes: 1403542_._3_._peg_._1248

18. Hexanoyl-[acyl-carrier protein]:malonyl-CoA C-acyltransferase(decarboxylating, oxoacyl- and enoyl-reducing) (rxn05326_c), EC 1.3.1.9, 2.3.1.86
   NADH + H+ + (2E)-Hexenoyl-[acp] => NAD + Hexanoyl-ACP  (cytosol)
   Genes: 1403542_._3_._peg_._1248

Genes: 1403542_._3_._peg_._1238, 1403542_._3_._peg_._442, 1403542_._3_._peg_._1242, 1403542_._3_._peg_._1248, 1403542_._3_._peg_._1240